One subsystem of B_adolescentis (behzadk/ParaGEM), a genome-scale metabolic model of an organism or community that the file does not name: 5 reactions and 3 genes.
The model file names no subsystems; reactions are grouped by the subsystem or pathway that their identifiers have in BiGG, VMH, KEGG or MetaCyc, so a group may be only a fragment of its pathway.

reaction | equation | compartment | EC | gene rule | PMID
Hydroxymethylpyrimidine kinase (CTP) | 4-Amino-5-hydroxymethyl-2-methylpyrimidine + CTP => 4-Amino-2-methyl-5-phosphomethylpyrimidine + CDP + H+ | cytosol | - | BAF39927_1 | -
Hydroxymethylpyrimidine kinase (UTP) | 4-Amino-5-hydroxymethyl-2-methylpyrimidine + UTP => 4-Amino-2-methyl-5-phosphomethylpyrimidine + H+ + UDP | cytosol | - | BAF39927_1 | -
Hydroxymethylpyrimidine kinase (GTP) | 4-Amino-5-hydroxymethyl-2-methylpyrimidine + GTP => 4-Amino-2-methyl-5-phosphomethylpyrimidine + GDP + H+ | cytosol | - | BAF39927_1 | -
2C-methyl-D-erythritol 2,4 cyclodiphosphate dehydratase | 2-C-methyl-D-erythritol 2,4-cyclodiphosphate + H+ + Ferredoxin (reduced form 4:2) => 1-hydroxy-2-methyl-2-(E)-butenyl 4-diphosphate + H2O + Ferredoxin (oxidized form 4:2) | cytosol | - | BAF39938_1 | -
Phosphopantothenate-cysteine ligase | D-4'-Phosphopantothenate + CTP + L-Cysteine => N-((R)-4-Phosphopantothenoyl)-L-cysteine + CDP + H+ + Phosphate | cytosol | 6.3.2.5 | BAF39259_1 | -

Genes: BAF39927_1, BAF39938_1, BAF39259_1

Subsystem: Vitamins and Cofactor Biosynthesis